# RNA polymerase - Citrobacter freundii complex sp. CFNIH3
KEGG pathway cfq03020
Organism: Citrobacter freundii complex sp. CFNIH3 (Prokaryotes > Bacteria > Enterobacteria > Citrobacter)
Genes are placed on KEGG's reference pathway by orthology. The organism may not use every step.
Class: Genetic Information Processing > Transcription

[Genes]
  rpoB (C2U38_24520): DNA-directed RNA polymerase subunit beta [K03043; EC 2.7.7.6]
  rpoC (C2U38_24515): DNA-directed RNA polymerase subunit beta' [K03046; EC 2.7.7.6]
  C2U38_01435: DNA-directed RNA polymerase subunit alpha [K03040; EC 2.7.7.6]
  C2U38_26385: DNA-directed RNA polymerase subunit omega [K03060; EC 2.7.7.6]
